One subsystem of M10_S153.asm1 (Gibbons-Lab/2023_cdiff_venturelli), a genome-scale metabolic model of an organism or community that the file does not name: 13 reactions and 20 genes.
The model file names no subsystems; reactions are grouped by the subsystem or pathway that their identifiers have in BiGG, VMH, KEGG or MetaCyc, so a group may be only a fragment of its pathway.

- L-Aspartate + ATP ⇌ 4-Phospho-L-aspartate + ADP in the cytosol. Aspartate kinase (EC 2.7.2.4), encoded by M10_S153_k141_15_185 or M10_S153_k141_71_213 or M10_S153_k141_77_97.
- L-Aspartate 4-semialdehyde + NADP+ + Phosphate ⇌ 4-Phospho-L-aspartate + H+ + NADPH in the cytosol. Aspartate-semialdehyde dehydrogenase (EC 1.2.1.11), encoded by M10_S153_k141_50_44.
- L-Homoserine + NADP+ ⇌ L-Aspartate 4-semialdehyde + H+ + NADPH in the cytosol. Homoserine dehydrogenase (NADPH) (EC 1.1.1.3), encoded by M10_S153_k141_23_108 or M10_S153_k141_91_9.
- L-Aspartate 4-semialdehyde + Pyruvate → 2,3-Dihydrodipicolinate + 2 H2O + H+ in the cytosol. Dihydrodipicolinate synthase, encoded by M10_S153_k141_112_125 or M10_S153_k141_50_43 or M10_S153_k141_50_45 or M10_S153_k141_75_38.
- 2,3-Dihydrodipicolinate + H+ + NADPH → NADP+ + 2,3,4,5-Tetrahydrodipicolinate in the cytosol. Dihydrodipicolinate reductase (NADPH) (EC 1.3.1.26), encoded by M10_S153_k141_50_46 or M10_S153_k141_50_49.
- H2O + Succinyl-CoA + 2,3,4,5-Tetrahydrodipicolinate → CoA + N-Succinyl-2-L-amino-6-oxoheptanedioate in the cytosol. Tetrahydrodipicolinate succinylase (EC 2.3.1.117), no gene assigned.
- 2-Oxoglutarate + N-Succinyl-LL-2,6-diaminoheptanedioate ⇌ L-Glutamate + N-Succinyl-2-L-amino-6-oxoheptanedioate in the cytosol. Succinyldiaminopimelate transaminase (EC 2.6.1.17), no gene assigned.
- ATP + L-Homoserine → ADP + H+ + O-Phospho-L-homoserine in the cytosol. Homoserine kinase (EC 2.7.1.39), encoded by M10_S153_k141_77_621.
- H2O + O-Phospho-L-homoserine → Phosphate + L-Threonine in the cytosol. Threonine synthase (EC 4.2.3.1), encoded by M10_S153_k141_77_622.
- L-Threonine → Acetaldehyde + Glycine in the cytosol. Threonine aldolase (EC 4.1.2.48, 4.1.2.5), encoded by M10_S153_k141_77_131.
- H2O + N-Succinyl-LL-2,6-diaminoheptanedioate → LL-2,6-Diaminoheptanedioate + Succinate in the cytosol. Succinyl-diaminopimelate desuccinylase (EC 3.5.1.18), encoded by M10_S153_k141_71_137 or M10_S153_k141_77_233.
- LL-2,6-Diaminoheptanedioate ⇌ Meso-2,6-Diaminoheptanedioate in the cytosol. Diaminopimelate epimerase (EC 5.1.1.7), encoded by M10_S153_k141_77_132.
- Meso-2,6-Diaminoheptanedioate + H+ → CO2 + L-Lysine in the cytosol. Diaminopimelate decarboxylase (EC 4.1.1.20), encoded by M10_S153_k141_62_163 or M10_S153_k141_71_212.

Subsystem: Threonine and Lysine Metabolism